Transport, Outer Membrane Porin in an organism or community that the file does not name
Subsystem of SRR9206143.asm1 (Gibbons-Lab/2021_microbiome_course_data), a genome-scale metabolic model of an organism or community that the file does not name. It holds 85 reactions and 5 genes.
The model file names no subsystems; reactions are grouped by the subsystem or pathway that their identifiers have in BiGG, VMH, KEGG or MetaCyc, so a group may be only a fragment of its pathway.

reaction | equation | compartment | EC | gene rule | PMID
3AMPtex: 3AMP transport via diffusion (extracellular to periplasm) | 3 AMP [extracellular space] <=> 3 AMP [periplasm] | several | - | - | -
3CMPtex: 3CMP transport via diffusion (extracellular to periplasm) | 3 CMP [extracellular space] <=> 3 CMP [periplasm] | several | - | - | -
3GMPtex: 3GMP transport via diffusion (extracellular to periplasm) | Guanosine 3 phosphate [extracellular space] <=> Guanosine 3 phosphate [periplasm] | several | - | - | -
3UMPtex: 3UMP transport via diffusion (extracellular to periplasm) | 3 UMP [extracellular space] <=> 3 UMP [periplasm] | several | - | - | -
ACGAtex: N-Acetyl-D-glucosamine transport via diffusion (extracellular to periplasm) | N-Acetyl-D-glucosamine [extracellular space] <=> N-Acetyl-D-glucosamine [periplasm] | several | - | - | -
ADEtex: Adenine transport via diffusion (extracellular to periplasm) | Adenine [extracellular space] <=> Adenine [periplasm] | several | - | - | -
AEPtex: AEP transport via diffusion extracellular to periplasm | 2-Aminoethylphosphonate [extracellular space] <=> 2-Aminoethylphosphonate [periplasm] | several | - | - | -
ALAtex: L-alanine transport via diffusion (extracellular to periplasm) | L-Alanine [extracellular space] <=> L-Alanine [periplasm] | several | - | - | -
ANHGMtex: GlcNAc-anhMurNAc transport via diffusion (extracellular to periplasm) | N-Acetyl-D-glucosamine(anhydrous)N-Acetylmuramic acid [extracellular space] <=> N-Acetyl-D-glucosamine(anhydrous)N-Acetylmuramic acid [periplasm] | several | - | - | -
ARGtex: L-arginine transport via diffusion (extracellular to periplasm) | L-Arginine [extracellular space] <=> L-Arginine [periplasm] | several | - | - | -
ASNtex: L-asparagine transport via diffusion (extracellular to periplasm) | L-Asparagine [extracellular space] <=> L-Asparagine [periplasm] | several | - | - | -
BUTtex: Butyrate transport via diffusion (extracellular to periplasm) | Butyrate (n-C4:0) [extracellular space] <=> Butyrate (n-C4:0) [periplasm] | several | - | - | -
CD2tex: Cadmium (Cd+2) transport via diffusion (extracellular to periplasm) | Cadmium [extracellular space] <=> Cadmium [periplasm] | several | - | - | -
CHLtex: Choline transport via diffusion (extracellular to periplasm) | Choline [extracellular space] <=> Choline [periplasm] | several | - | - | -
CLBtex: Cellobiose transport transport via diffusion extracellular to periplasm | Cellobiose [extracellular space] <=> Cellobiose [periplasm] | several | - | - | -
CMtex: Chloramphenicol transport via diffusion (extracellular to periplasm) | Chloramphenicol [extracellular space] <=> Chloramphenicol [periplasm] | several | - | - | -
CO2tex: CO2 transport via diffusion (extracellular to periplasm) | CO2 [extracellular space] <=> CO2 [periplasm] | several | - | none (spontaneous) | -
CRNtex: L-carnitine transport via diffusion (extracellular to periplasm) | L-Carnitine [extracellular space] <=> L-Carnitine [periplasm] | several | - | - | -
CYANtex: Cyanide transport via diffusion (extracellular to periplasm) | Hydrogen cyanide [extracellular space] <=> Hydrogen cyanide [periplasm] | several | - | - | -
DAMPtex: DAMP transport via diffusion (extracellular to periplasm) | DAMP [extracellular space] <=> DAMP [periplasm] | several | - | - | -
DAPtex: 1,5-Diaminopentane transport via diffusion (extracellular to periplasm) | 1,5-Diaminopentane [extracellular space] <=> 1,5-Diaminopentane [periplasm] | several | - | - | -
DCAtex: Decanoate transport via diffusion (extracellular to periplasm) | Decanoate (n-C10:0) [extracellular space] <=> Decanoate (n-C10:0) [periplasm] | several | - | - | -
DCMPtex: DCMP transport via diffusion (extracellular to periplasm) | DCMP [extracellular space] <=> DCMP [periplasm] | several | - | - | -
DGMPtex: DGMP transport via diffusion (extracellular to periplasm) | DGMP [extracellular space] <=> DGMP [periplasm] | several | - | - | -
DIMPtex: DIMP transport via diffusion (extracellular to periplasm) | DIMP C10H12N4O7P [extracellular space] <=> DIMP C10H12N4O7P [periplasm] | several | - | - | -
DOXRBCNtex: Doxorubicin transport via diffusion (extracellular to periplasm) | Doxorubicin [extracellular space] <=> Doxorubicin [periplasm] | several | - | - | -
DRIBtex: Deoxyribose transport via diffusion extracellular to periplasm | Deoxyribose [extracellular space] <=> Deoxyribose [periplasm] | several | - | - | -
DTMPtex: DTMP transport via diffusion (extracellular to periplasm) | DTMP [extracellular space] <=> DTMP [periplasm] | several | - | - | -
DUMPtex: DUMP transport via diffusion (extracellular to periplasm) | DUMP [extracellular space] <=> DUMP [periplasm] | several | - | - | -
D_LACtex: D-lactate transport via diffusion (extracellular to periplasm) | D-Lactate [extracellular space] <=> D-Lactate [periplasm] | several | - | - | -
FE2tex: Iron (II) transport via diffusion (extracellular to periplasm) | Fe2+ [extracellular space] <=> Fe2+ [periplasm] | several | - | k141_119_101 | -
FRUtex: D-fructose transport via diffusion (extracellular to periplasm) | D-Fructose [extracellular space] <=> D-Fructose [periplasm] | several | - | - | -
FUCtex: L-fucose transport via diffusion (extracellular to periplasm) | L-Fucose [extracellular space] <=> L-Fucose [periplasm] | several | - | - | -
FUSAtex: Fusidic acid transport via diffusion (extracellular to periplasm) | Fusidic acid [extracellular space] <=> Fusidic acid [periplasm] | several | - | - | -
GALBDtex: Beta D-galactose transport via diffusion (extracellular to periplasm) | Beta D-Galactose [extracellular space] <=> Beta D-Galactose [periplasm] | several | - | - | -
GALCTtex: D-galactarte transport via diffusion (extracellular to periplasm) | D-Galactarate [extracellular space] <=> D-Galactarate [periplasm] | several | - | - | -
GLNtex: L-glutamine transport via diffusion (extracellular to periplasm) | L-Glutamine [extracellular space] <=> L-Glutamine [periplasm] | several | - | - | -
GLUtex: L-glutamate transport via diffusion (extracellular to periplasm) | L-Glutamate [extracellular space] <=> L-Glutamate [periplasm] | several | - | - | -
GLYBtex: Glycine betaine transport via diffusion (extracellular to periplasm) | Glycine betaine [extracellular space] <=> Glycine betaine [periplasm] | several | - | - | -
GLYC2Ptex: Glycerol-2-phosphate transport via diffusion (extracellular to periplasm) | Glycerol 2-phosphate [extracellular space] <=> Glycerol 2-phosphate [periplasm] | several | - | - | -
GLYCLTtex: Glycolate transport via diffusion (extracellular to periplasm) | Glycolate [extracellular space] <=> Glycolate [periplasm] | several | - | - | -
H2O2tex: Hydrogen peroxide transport via diffusion (external) | Hydrogen peroxide [extracellular space] <=> Hydrogen peroxide [periplasm] | several | - | none (spontaneous) | -
H2Otex: H2O transport via diffusion (extracellular to periplasm) | H2O [extracellular space] <=> H2O [periplasm] | several | - | none (spontaneous) | -
H2Stex: H2s transport via diffusion (extracellular to periplasm) | Hydrogen sulfide [extracellular space] <=> Hydrogen sulfide [periplasm] | several | - | - | -
H2tex: Hydrogen transport via diffusion (extracellular to periplasm) | Hydrogen [extracellular space] <=> Hydrogen [periplasm] | several | - | k141_22_21 and k141_22_23 | -
HIStex: L-histidine transport via diffusion (extracellular to periplasm) | L-Histidine [extracellular space] <=> L-Histidine [periplasm] | several | - | - | -
HXAtex: Hexanoate transport via diffusion (extracellular to periplasm) | Hexanoate (n-C6:0) [extracellular space] <=> Hexanoate (n-C6:0) [periplasm] | several | - | - | -
ILEtex: L-isoleucine transport via diffusion (extracellular to periplasm) | L-Isoleucine [extracellular space] <=> L-Isoleucine [periplasm] | several | - | - | -
INDOLEtex: Indole transport via diffusion (extracellular to periplasm) | Indole [extracellular space] <=> Indole [periplasm] | several | - | - | -
LALADGLUtex: L-alanyl-D-glutamate transport via diffusion (extracellular to periplasm) | L-alanine-D-glutamate [extracellular space] <=> L-alanine-D-glutamate [periplasm] | several | - | - | -
LALALGLUtex: L-alanyl-L-glutamate transport via diffusion (extracellular to periplasm) | L-alanine-L-glutamate [extracellular space] <=> L-alanine-L-glutamate [periplasm] | several | - | - | -
LEUtex: L-leucine transport via diffusion (extracellular to periplasm) | L-Leucine [extracellular space] <=> L-Leucine [periplasm] | several | - | - | -
LYXtex: L-Lyxose transport via diffusion (extracellular to periplasm) | L-Lyxose [extracellular space] <=> L-Lyxose [periplasm] | several | - | - | -
L_LACtex: L-lactate transport via diffusion (extracellular to periplasm) | L-Lactate [extracellular space] <=> L-Lactate [periplasm] | several | - | - | -
MANtex: D-mannose transport via diffusion (extracellular to periplasm) | D-Mannose [extracellular space] <=> D-Mannose [periplasm] | several | - | - | -
MEOHtex: Methanol transport via diffusion (extracellular to periplasm) | Methanol [extracellular space] <=> Methanol [periplasm] | several | - | none (spontaneous) | -
METtex: L-methionine transport via diffusion (extracellular to periplasm) | L-Methionine [extracellular space] <=> L-Methionine [periplasm] | several | - | - | -
MG2tex: Magnesium (Mg+2) transport via diffusion (extracellular to periplasm) | Magnesium [extracellular space] <=> Magnesium [periplasm] | several | - | k141_22_118 | -
NH4tex: Ammonia transport via diffusion (extracellular to periplasm) | Ammonium [extracellular space] <=> Ammonium [periplasm] | several | - | none (spontaneous) | -
NO2tex: Nitrite transport via diffusion (extracellular to periplasm) | Nitrite [extracellular space] <=> Nitrite [periplasm] | several | - | - | -
NO3tex: Nitrate transport via diffusion (extracellular to periplasm) | Nitrate [extracellular space] <=> Nitrate [periplasm] | several | - | - | -
O2tex: Oxygen transport via diffusion (extracellular to periplasm) | O2 [extracellular space] <=> O2 [periplasm] | several | - | none (spontaneous) | -
OCTAtex: Octanoate transport via diffusion (extracellular to periplasm) | Octanoate (n-C8:0) [extracellular space] <=> Octanoate (n-C8:0) [periplasm] | several | - | - | -
PACALDtex: Phenethylacetaldehyde transport via diffusion (extracellular to periplasm) | Phenylacetaldehyde [extracellular space] <=> Phenylacetaldehyde [periplasm] | several | - | - | -
PEAMNtex: Phenethylamine transport via diffusion (extracellular to periplasm) | Phenethylamine [extracellular space] <=> Phenethylamine [periplasm] | several | - | - | -
PROGLYtex: L-Prolinylglycine transport via diffusion (extracellular to periplasm) | L-Prolinylglycine [extracellular space] <=> L-Prolinylglycine [periplasm] | several | - | - | -
PROtex: L-proline transport via diffusion (extracellular to periplasm) | L-Proline [extracellular space] <=> L-Proline [periplasm] | several | - | - | -
PSERtex: Phospho-L-serine transport via diffusion (extracellular to periplasm) | O-Phospho-L-serine [extracellular space] <=> O-Phospho-L-serine [periplasm] | several | - | - | -
R5Ptex: Ribose 5-phosphate transport via diffusion (extracellular to periplasm) | Alpha-D-Ribose 5-phosphate [extracellular space] <=> Alpha-D-Ribose 5-phosphate [periplasm] | several | - | - | -
RMNtex: L-rhamnose transport via diffusion (extracellular to periplasm) | L-Rhamnose [extracellular space] <=> L-Rhamnose [periplasm] | several | - | - | -
SELtex: Selenate transport via diffusion (extracellular to periplasm) | Selenate [extracellular space] <=> Selenate [periplasm] | several | - | - | -
SLNTtex: Selenite transport via diffusion (extracellular to periplasm) | Selenite [extracellular space] <=> Selenite [periplasm] | several | - | - | -
SO3tex: Sulfite transport via diffusion (extracellular to periplasm) | Sulfite [extracellular space] <=> Sulfite [periplasm] | several | - | - | -
SO4tex: Sulfate transport via diffusion (extracellular to periplasm) | Sulfate [extracellular space] <=> Sulfate [periplasm] | several | - | k141_127_59 | -
SUCRtex: Sucrose transport transport via diffusion (extracellular to periplasm) | Sucrose [extracellular space] <=> Sucrose [periplasm] | several | - | - | -
TCYNTtex: Thiocyanate transport via diffusion (extracellular to periplasm) | Thiocyanate [extracellular space] <=> Thiocyanate [periplasm] | several | - | - | -
THRPtex: Phospho-L-threonine transport via diffusion (extracellular to periplasm) | L-Threonine O-3-phosphate [extracellular space] <=> L-Threonine O-3-phosphate [periplasm] | several | - | - | -
TREtex: Trehalose transport via diffusion (extracellular to periplasm) | Trehalose [extracellular space] <=> Trehalose [periplasm] | several | - | - | -
TSULtex: Thiosulfate transport via diffusion (extracellular to periplasm) | Thiosulfate [extracellular space] <=> Thiosulfate [periplasm] | several | - | - | -
TTRCYCtex: Tetracycline transport via diffusion (extracellular to periplasm) | Tetracycline [extracellular space] <=> Tetracycline [periplasm] | several | - | - | -
UDPGtex: UDPglucose transport via diffusion (extracellular to periplasm) | UDPglucose [extracellular space] <=> UDPglucose [periplasm] | several | - | - | -
URAtex: Uracil transport via diffusion (extracellular to periplasm) | Uracil [extracellular space] <=> Uracil [periplasm] | several | - | - | -
VALtex: L-valine transport via diffusion (extracellular to periplasm) | L-Valine [extracellular space] <=> L-Valine [periplasm] | several | - | - | -
XMPtex: XMP transport via diffusion (extracellular to periplasm) | Xanthosine 5'-phosphate [extracellular space] <=> Xanthosine 5'-phosphate [periplasm] | several | - | - | -
XYLtex: D-xylose transport via diffusion (extracellular to periplasm) | D-Xylose [extracellular space] <=> D-Xylose [periplasm] | several | - | - | -

Genes: k141_119_101, k141_22_21, k141_22_23, k141_22_118, k141_127_59